A KEGG organism pathway
Organism: Burkholderia cepacia DDS 7H-2 (Prokaryotes > Bacteria > Betaproteobacteria > Burkholderia) (part 1 of 3)
Projected from a reference pathway through KEGG orthologs, so not all of it need apply to this organism.

Reaction sequence 1:
1) Catechol <=> 2-Hydroxymuconate semialdehyde. Catechol + Oxygen <=> 2-Hydroxymuconate semialdehyde (R00816, EC 1.13.11.2). Catalysed by catechol 2,3-dioxygenase: DM42_4996.
2) 2-Hydroxymuconate semialdehyde <=> 2-Hydroxymuconate. 2-Hydroxymuconate semialdehyde + NAD+ + H2O <=> 2-Hydroxymuconate + NADH + H+ (R02762, EC 1.2.1.85). Catalysed by aminomuconate-semialdehyde/2-hydroxymuconate-6-semialdehyde dehydrogenase: DM42_4994.
3) 2-Hydroxymuconate <=> gamma-Oxalocrotonate (R03966, EC 5.3.2.6). Catalysed by 4-oxalocrotonate tautomerase: DM42_4200, dmpI (DM42_4444), xylH (DM42_4989), DM42_6129, DM42_6662.
4) gamma-Oxalocrotonate <=> 2-Hydroxy-2,4-pentadienoate. gamma-Oxalocrotonate <=> 2-Hydroxy-2,4-pentadienoate + CO2 (R02602, EC 4.1.1.77). Catalysed by 2-oxo-3-hexenedioate decarboxylase: dmpH (DM42_4990).
* Alternative to steps 2-4: 2-Hydroxymuconate semialdehyde <=> 2-Hydroxy-2,4-pentadienoate. 2-Hydroxy-2,4-pentadienoate + Formate <=> 2-Hydroxymuconate semialdehyde + H2O (R02604, EC 3.7.1.9). Catalysed by 2-hydroxymuconate-semialdehyde hydrolase: xylF (DM42_4988).
5) 2-Hydroxy-2,4-pentadienoate <=> 4-Hydroxy-2-oxopentanoate. 2-Hydroxy-2,4-pentadienoate + H2O <=> 4-Hydroxy-2-oxopentanoate (R02601, EC 4.2.1.80). Catalysed by 2-oxopent-4-enoate/cis-2-oxohex-4-enoate hydratase: dmpE (DM42_4993), dmpE (DM42_6345).
6) 4-Hydroxy-2-oxopentanoate <=> Pyruvate + Acetaldehyde. Acetaldehyde + Pyruvate <=> 4-Hydroxy-2-oxopentanoate (R00750, EC 4.1.3.39). Catalysed by 4-hydroxy-2-oxovalerate/4-hydroxy-2-oxohexanoate aldolase: dmpG (DM42_4991), dmpG (DM42_6343).
7) Acetaldehyde <=> Acetyl-CoA. Acetaldehyde + CoA + NAD+ <=> Acetyl-CoA + NADH + H+ (R00228, EC 1.2.1.10). Catalysed by acetaldehyde/propanal dehydrogenase: DM42_4992, DM42_6344.
8) New starting compound: 4-Methylcatechol <=> 2-Hydroxy-5-methyl-cis,cis-muconic semialdehyde. 4-Methylcatechol + Oxygen <=> 2-Hydroxy-5-methyl-cis,cis-muconic semialdehyde (R05295, EC 1.13.11.2). Catalysed by catechol 2,3-dioxygenase: DM42_4996.
9) 2-Hydroxy-5-methyl-cis,cis-muconic semialdehyde <=> 2-Hydroxy-5-methyl-cis,cis-muconate. 2-Hydroxy-5-methyl-cis,cis-muconic semialdehyde + NAD+ + H2O <=> 2-Hydroxy-5-methyl-cis,cis-muconate + NADH + H+ (R05353, EC 1.2.1.85). Catalysed by aminomuconate-semialdehyde/2-hydroxymuconate-6-semialdehyde dehydrogenase: DM42_4994.
10) 2-Hydroxy-5-methyl-cis,cis-muconate <=> 2-Oxo-5-methyl-cis-muconate (R05389, EC 5.3.2.6). Catalysed by 4-oxalocrotonate tautomerase: DM42_4200, dmpI, xylH, DM42_6129, DM42_6662.
11) 2-Oxo-5-methyl-cis-muconate <=> 2-Hydroxy-cis-hex-2,4-dienoate. 2-Oxo-5-methyl-cis-muconate <=> 2-Hydroxy-cis-hex-2,4-dienoate + CO2 (R05374, EC 4.1.1.77). Catalysed by 2-oxo-3-hexenedioate decarboxylase: dmpH.
* Alternative to steps 9-11: 2-Hydroxy-5-methyl-cis,cis-muconic semialdehyde <=> 2-Hydroxy-cis-hex-2,4-dienoate. 2-Hydroxy-5-methyl-cis,cis-muconic semialdehyde + H2O <=> Formate + 2-Hydroxy-cis-hex-2,4-dienoate (R05865, EC 3.7.1.9). Catalysed by 2-hydroxymuconate-semialdehyde hydrolase: xylF.
12) 2-Hydroxy-cis-hex-2,4-dienoate <=> 4-Hydroxy-2-oxohexanoic acid. 2-Hydroxy-cis-hex-2,4-dienoate + H2O <=> 4-Hydroxy-2-oxohexanoic acid (R05864, EC 4.2.1.132). Catalysed by 2-oxopent-4-enoate/cis-2-oxohex-4-enoate hydratase: dmpE.
13) 4-Hydroxy-2-oxohexanoic acid <=> Pyruvate + Propanal. Propanal + Pyruvate <=> 4-Hydroxy-2-oxohexanoic acid (R05298, EC 4.1.3.43). Catalysed by 4-hydroxy-2-oxovalerate/4-hydroxy-2-oxohexanoate aldolase: dmpG.
14) Propanal <=> Propanoyl-CoA. Propanal + NAD+ + CoA <=> Propanoyl-CoA + NADH + H+ (R09097, EC 1.2.1.87). Catalysed by acetaldehyde/propanal dehydrogenase: DM42_4992, DM42_6344.

Reaction sequence 2:
1) beta-D-Glucose 6-phosphate <=> D-Glucono-1,5-lactone 6-phosphate. beta-D-Glucose 6-phosphate + NADP+ <=> D-Glucono-1,5-lactone 6-phosphate + NADPH + H+ (R02736, EC 1.1.1.363, 1.1.1.49). Catalysed by glucose-6-phosphate 1-dehydrogenase: zwf (DM42_5372), zwf (DM42_874). Alternatively: beta-D-Glucose 6-phosphate + NAD+ <=> D-Glucono-1,5-lactone 6-phosphate + NADH + H+ (R10907, EC 1.1.1.363). Catalysed by glucose-6-phosphate 1-dehydrogenase: zwf.
2) D-Glucono-1,5-lactone 6-phosphate <=> 6-Phospho-D-gluconate. D-Glucono-1,5-lactone 6-phosphate + H2O <=> 6-Phospho-D-gluconate (R02035, EC 3.1.1.31). Catalysed by 6-phosphogluconolactonase: pgl (DM42_876); 6-phosphogluconolactonase: DM42_2736, DM42_2897.
3) 6-Phospho-D-gluconate <=> D-Ribulose 5-phosphate. 6-Phospho-D-gluconate + NADP+ <=> D-Ribulose 5-phosphate + CO2 + NADPH + H+ (R01528, EC 1.1.1.44). Catalysed by 6-phosphogluconate dehydrogenase: gnd (DM42_4145). Alternatively: 6-Phospho-D-gluconate + NAD+ <=> D-Ribulose 5-phosphate + CO2 + NADH + H+ (R10221, EC 1.1.1.343). Catalysed by 6-phosphogluconate dehydrogenase: gnd.
4) D-Ribulose 5-phosphate <=> D-Xylulose 5-phosphate (R01529, EC 5.1.3.1). Catalysed by ribulose-phosphate 3-epimerase: rpe (DM42_1307).
5) From the product of step 3: D-Ribulose 5-phosphate <=> D-Ribose 5-phosphate. D-Ribose 5-phosphate <=> D-Ribulose 5-phosphate (R01056, EC 5.3.1.6). Catalysed by ribose 5-phosphate isomerase A: rpiA (DM42_144).
6) D-Ribose 5-phosphate + D-Xylulose 5-phosphate <=> Sedoheptulose 7-phosphate + D-Glyceraldehyde 3-phosphate. Sedoheptulose 7-phosphate + D-Glyceraldehyde 3-phosphate <=> D-Ribose 5-phosphate + D-Xylulose 5-phosphate (R01641, EC 2.2.1.1). Catalysed by transketolase: tkt (DM42_1205).
7) Sedoheptulose 7-phosphate + D-Glyceraldehyde 3-phosphate <=> D-Erythrose 4-phosphate + D-Fructose 6-phosphate (R08575, EC 2.2.1.2). Catalysed by transaldolase: tal (DM42_2723).
8) D-Erythrose 4-phosphate + D-Xylulose 5-phosphate <=> D-Fructose 6-phosphate + D-Glyceraldehyde 3-phosphate. D-Fructose 6-phosphate + D-Glyceraldehyde 3-phosphate <=> D-Erythrose 4-phosphate + D-Xylulose 5-phosphate (R01067, EC 2.2.1.1). Catalysed by transketolase: tkt.
9) D-Fructose 6-phosphate <=> alpha-D-Glucose 6-phosphate. alpha-D-Glucose 6-phosphate <=> D-Fructose 6-phosphate (R13199, EC 5.3.1.9). Catalysed by glucose-6-phosphate isomerase: DM42_3183.
10) alpha-D-Glucose 6-phosphate <=> beta-D-Glucose 6-phosphate (R02739, EC 5.3.1.9). Catalysed by glucose-6-phosphate isomerase: DM42_3183.

Reaction sequence 3:
1) Benzoate <=> (1R,6S)-1,6-Dihydroxycyclohexa-2,4-diene-1-carboxylate. Benzoate + NADH + H+ + Oxygen <=> (1R,6S)-1,6-Dihydroxycyclohexa-2,4-diene-1-carboxylate + NAD+ (R05621, EC 1.14.12.10). Catalysed by benzoate/toluate 1,2-dioxygenase subunit alpha: cbdA (DM42_7060); benzoate/toluate 1,2-dioxygenase subunit beta: benB (DM42_7059); benzoate/toluate 1,2-dioxygenase reductase component: DM42_7058.
2) (1R,6S)-1,6-Dihydroxycyclohexa-2,4-diene-1-carboxylate <=> Catechol. (1R,6S)-1,6-Dihydroxycyclohexa-2,4-diene-1-carboxylate + NAD+ <=> Catechol + NADH + CO2 + H+ (R00813, EC 1.3.1.25). Catalysed by dihydroxycyclohexadiene carboxylate dehydrogenase: DM42_7057.
3) New starting compound: Toluate <=> cis-1,2-Dihydroxy-4-methylcyclohexa-3,5-diene-1-carboxylate. Toluate + Oxygen + NADH + H+ <=> cis-1,2-Dihydroxy-4-methylcyclohexa-3,5-diene-1-carboxylate + NAD+ (R05290, EC 1.14.12.-). Catalysed by benzoate/toluate 1,2-dioxygenase subunit alpha: cbdA; benzoate/toluate 1,2-dioxygenase subunit beta: benB; benzoate/toluate 1,2-dioxygenase reductase component: DM42_7058.
4) cis-1,2-Dihydroxy-4-methylcyclohexa-3,5-diene-1-carboxylate <=> 4-Methylcatechol. cis-1,2-Dihydroxy-4-methylcyclohexa-3,5-diene-1-carboxylate + NAD+ <=> 4-Methylcatechol + CO2 + NADH + H+ (R05292, EC 1.3.1.67). Catalysed by dihydroxycyclohexadiene carboxylate dehydrogenase: DM42_7057.
5) New starting compound: o-Toluate <=> 1,2-Dihydroxy-6-methylcyclohexa-3,5-dienecarboxylate. o-Toluate + Oxygen + NADH + H+ <=> 1,2-Dihydroxy-6-methylcyclohexa-3,5-dienecarboxylate + NAD+ (R05428, EC 1.14.12.-). Catalysed by benzoate/toluate 1,2-dioxygenase subunit alpha: cbdA; benzoate/toluate 1,2-dioxygenase subunit beta: benB; benzoate/toluate 1,2-dioxygenase reductase component: DM42_7058.
6) 1,2-Dihydroxy-6-methylcyclohexa-3,5-dienecarboxylate <=> 2,3-Dihydroxytoluene. 1,2-Dihydroxy-6-methylcyclohexa-3,5-dienecarboxylate + NAD+ <=> 2,3-Dihydroxytoluene + NADH + CO2 + H+ (R05314, EC 1.3.1.68). Catalysed by dihydroxycyclohexadiene carboxylate dehydrogenase: DM42_7057.
7) New starting compound: m-Methylbenzoate <=> 1,6-Dihydroxy-5-methylcyclohexa-2,4-dienecarboxylate. m-Methylbenzoate + NADH + Oxygen + H+ <=> 1,6-Dihydroxy-5-methylcyclohexa-2,4-dienecarboxylate + NAD+ (R05665, EC 1.14.12.-). Catalysed by benzoate/toluate 1,2-dioxygenase subunit alpha: cbdA; benzoate/toluate 1,2-dioxygenase subunit beta: benB; benzoate/toluate 1,2-dioxygenase reductase component: DM42_7058.
8) 1,6-Dihydroxy-5-methylcyclohexa-2,4-dienecarboxylate <=> 2,3-Dihydroxytoluene. 1,6-Dihydroxy-5-methylcyclohexa-2,4-dienecarboxylate + NAD+ <=> 2,3-Dihydroxytoluene + CO2 + NADH + H+ (R05309, EC 1.3.1.-). Catalysed by dihydroxycyclohexadiene carboxylate dehydrogenase: DM42_7057.

Reaction sequence 4:
1) Oxaloacetate + Propanoyl-CoA <=> 2-Methylcitrate. 2-Methylcitrate + CoA <=> Propanoyl-CoA + Oxaloacetate + H2O (R00931, EC 2.3.3.5). Catalysed by 2-methylcitrate synthase: DM42_5283.
2) 2-Methylcitrate <=> 2-Methyl-trans-aconitate. 2-Methylcitrate <=> 2-Methyl-trans-aconitate + H2O (R11263, EC 4.2.1.117). Catalysed by 2-methylcitrate dehydratase (2-methyl-trans-aconitate forming): acnD (DM42_5284).
3) 2-Methyl-trans-aconitate <=> (Z)-But-2-ene-1,2,3-tricarboxylate (R11264, EC 5.3.3.-). Catalysed by 2-methylaconitate isomerase: prpF (DM42_5285).
* Alternative to steps 2-3: 2-Methylcitrate <=> (Z)-But-2-ene-1,2,3-tricarboxylate. 2-Methylcitrate <=> (Z)-But-2-ene-1,2,3-tricarboxylate + H2O (R04424, EC 4.2.1.79). Catalysed by 2-methylcitrate dehydratase: prpD (DM42_4124).
4) (Z)-But-2-ene-1,2,3-tricarboxylate <=> (2S,3R)-3-Hydroxybutane-1,2,3-tricarboxylate. (2S,3R)-3-Hydroxybutane-1,2,3-tricarboxylate <=> (Z)-But-2-ene-1,2,3-tricarboxylate + H2O (R04425, EC 4.2.1.99). Catalysed by aconitate hydratase 2 / 2-methylisocitrate dehydratase: acnB (DM42_6116); aconitate hydratase A / 2-methylisocitrate dehydratase: acnA (DM42_4125).
5) (2S,3R)-3-Hydroxybutane-1,2,3-tricarboxylate <=> Succinate. (2S,3R)-3-Hydroxybutane-1,2,3-tricarboxylate <=> Pyruvate + Succinate (R00409, EC 4.1.3.30). Catalysed by isocitrate/methylisocitrate lyase: aceA (DM42_3051), DM42_6372; methylisocitrate lyase: prpB (DM42_5282).
6) Succinate <=> Fumarate. Quinone + Succinate <=> Hydroquinone + Fumarate (R02164, EC 1.3.5.1). Catalysed by succinate dehydrogenase flavoprotein subunit: sdhA (DM42_4117); succinate dehydrogenase iron-sulfur subunit: DM42_4116, DM42_7075; succinate dehydrogenase cytochrome b subunit: sdhC (DM42_4119); succinate dehydrogenase membrane anchor subunit: sdhD (DM42_4118).
7) Fumarate <=> (S)-Malate. (S)-Malate <=> Fumarate + H2O (R01082, EC 4.2.1.2). Catalysed by fumarate hydratase, class I: DM42_2872; fumarate hydratase, class II: fumC (DM42_737).
8) (S)-Malate <=> Oxaloacetate. (S)-Malate + NAD+ <=> Oxaloacetate + NADH + H+ (R00342, EC 1.1.1.37). Catalysed by malate dehydrogenase: mdh (DM42_4121). Alternatively: (S)-Malate + Quinone <=> Oxaloacetate + Hydroquinone (R00361, EC 1.1.5.4). Catalysed by malate dehydrogenase (quinone): mqo (DM42_4980).

Reaction sequence 5:
1) Nicotinate <=> 6-Hydroxynicotinate. Nicotinate + H2O + 2 Ferricytochrome <=> 6-Hydroxynicotinate + 2 Ferrocytochrome + 2 H+ (R09473, EC 1.17.2.1). Catalysed by nicotinate dehydrogenase subunit A: DM42_3944, DM42_7239; nicotinate dehydrogenase subunit B: DM42_3943, DM42_3950, DM42_7240.
2) 6-Hydroxynicotinate <=> 2,5-Dihydroxypyridine. 6-Hydroxynicotinate + NADH + Oxygen + H+ <=> 2,5-Dihydroxypyridine + NAD+ + CO2 + H2O (R08764, EC 1.14.13.114). Catalysed by 6-hydroxynicotinate 3-monooxygenase: DM42_3945.
3) 2,5-Dihydroxypyridine <=> N-Formylmaleamic acid. 2,5-Dihydroxypyridine + Oxygen <=> N-Formylmaleamic acid (R09125, EC 1.13.11.9). Catalysed by 2,5-dihydroxypyridine 5,6-dioxygenase: DM42_3948.
4) N-Formylmaleamic acid <=> Maleamate. N-Formylmaleamic acid + H2O <=> Maleamate + Formate (R09126, EC 3.5.1.106). Catalysed by N-formylmaleamate deformylase: DM42_3947.
5) Maleamate <=> Maleic acid. Maleic acid + Ammonia <=> Maleamate + H2O (R03540, EC 3.5.1.107). Catalysed by maleamate amidohydrolase: DM42_3949.
6) Maleic acid <=> Fumarate (R01087, EC 5.2.1.1). Catalysed by maleate isomerase: DM42_3946, DM42_5718.

Reaction sequence 6:
1) 3,4-Dihydroxyphenylacetate <=> 2-Hydroxy-5-carboxymethylmuconate semialdehyde. 3,4-Dihydroxyphenylacetate + Oxygen <=> 2-Hydroxy-5-carboxymethylmuconate semialdehyde (R03303, EC 1.13.11.15). Catalysed by 3,4-dihydroxyphenylacetate 2,3-dioxygenase: hpaD (DM42_3718).
2) 2-Hydroxy-5-carboxymethylmuconate semialdehyde <=> 5-Carboxymethyl-2-hydroxymuconate. 2-Hydroxy-5-carboxymethylmuconate semialdehyde + NAD+ + H2O <=> 5-Carboxymethyl-2-hydroxymuconate + NADH + H+ (R04418, EC 1.2.1.60). Catalysed by 5-carboxymethyl-2-hydroxymuconic-semialdehyde dehydrogenase: hpaE (DM42_3719).
3) 5-Carboxymethyl-2-hydroxymuconate <=> 5-Carboxy-2-oxohept-3-enedioate (R04379, EC 5.3.3.10). Catalysed by 5-carboxymethyl-2-hydroxymuconate isomerase: DM42_3717.
4) 5-Carboxy-2-oxohept-3-enedioate <=> 2-Hydroxyhepta-2,4-dienedioate. 5-Carboxy-2-oxohept-3-enedioate <=> 2-Hydroxyhepta-2,4-dienedioate + CO2 (R04380, EC 4.1.1.68). Catalysed by 5-oxopent-3-ene-1,2,5-tricarboxylate decarboxylase / 2-hydroxyhepta-2,4-diene-1,7-dioate isomerase: hpaG (DM42_3720), hpaG (DM42_3721).
5) 2-Hydroxyhepta-2,4-dienedioate <=> 2-Oxohept-3-enedioate. 2-Oxohept-3-enedioate <=> 2-Hydroxyhepta-2,4-dienedioate (R04134, EC 5.3.3.-). Catalysed by 5-oxopent-3-ene-1,2,5-tricarboxylate decarboxylase / 2-hydroxyhepta-2,4-diene-1,7-dioate isomerase: hpaG.

Reaction sequence 7:
1) beta-D-Glucose 6-phosphate <=> D-Glucono-1,5-lactone 6-phosphate. Reaction R02736 (zwf), as in step 1 of reaction sequence 2.
2) D-Glucono-1,5-lactone 6-phosphate <=> 6-Phospho-D-gluconate. Reaction R02035 (pgl, DM42_2736, DM42_2897), as in step 2 of reaction sequence 2.
3) 6-Phospho-D-gluconate <=> 2-Dehydro-3-deoxy-6-phospho-D-gluconate. 6-Phospho-D-gluconate <=> 2-Dehydro-3-deoxy-6-phospho-D-gluconate + H2O (R02036, EC 4.2.1.12). Catalysed by phosphogluconate dehydratase: edd (DM42_1182).
4) 2-Dehydro-3-deoxy-6-phospho-D-gluconate <=> D-Glyceraldehyde 3-phosphate + Pyruvate (R05605, EC 4.1.2.14). Catalysed by 2-dehydro-3-deoxyphosphogluconate aldolase / (4S)-4-hydroxy-2-oxoglutarate aldolase: eda (DM42_1181).

Reaction sequence 8:
1) Sulfate <=> Adenylyl sulfate. ATP + Sulfate <=> Diphosphate + Adenylyl sulfate (R00529, EC 2.7.7.4). Catalysed by bifunctional enzyme CysN/CysC: cysC (DM42_2900); sulfate adenylyltransferase subunit 1: cysN (DM42_2597); sulfate adenylyltransferase subunit 2: cysD (DM42_2596), cysD (DM42_2901).
2) Adenylyl sulfate <=> 3'-Phosphoadenylyl sulfate. ATP + Adenylyl sulfate <=> ADP + 3'-Phosphoadenylyl sulfate (R00509, EC 2.7.1.25). Catalysed by adenylylsulfate kinase: cysC (DM42_1043); bifunctional enzyme CysN/CysC: cysC.
3) 3'-Phosphoadenylyl sulfate <=> Sulfite. Thioredoxin + 3'-Phosphoadenylyl sulfate <=> Thioredoxin disulfide + Sulfite + Adenosine 3',5'-bisphosphate (R02021, EC 1.8.4.8). Catalysed by phosphoadenosine phosphosulfate reductase: DM42_2595.
4) Sulfite <=> Hydrogen sulfide. Hydrogen sulfide + 3 NADP+ + 3 H2O <=> Sulfite + 3 NADPH + 3 H+ (R00858, EC 1.8.1.2). Catalysed by sulfite reductase (NADPH) flavoprotein alpha-component: DM42_6272; sulfite reductase (NADPH) hemoprotein beta-component: DM42_2593, DM42_6280.

Reaction sequence 9:
1) Catechol <=> cis,cis-Muconate. Catechol + Oxygen <=> cis,cis-Muconate (R00817, EC 1.13.11.1). Catalysed by catechol 1,2-dioxygenase: catA (DM42_4282), catA (DM42_7061).
2) cis,cis-Muconate <=> (S)-5-Oxo-2,5-dihydrofuran-2-acetate (R06989, EC 5.5.1.1). Catalysed by muconate cycloisomerase: catB (DM42_4281), catB (DM42_7062).
3) (S)-5-Oxo-2,5-dihydrofuran-2-acetate <=> 2-Oxo-2,3-dihydrofuran-5-acetate (R06990, EC 5.3.3.4). Catalysed by muconolactone D-isomerase: catC (DM42_4283).
4) 2-Oxo-2,3-dihydrofuran-5-acetate <=> 3-Oxoadipate. 2-Oxo-2,3-dihydrofuran-5-acetate + H2O <=> 3-Oxoadipate (R02991, EC 3.1.1.24). Catalysed by 3-oxoadipate enol-lactonase: pcaD (DM42_5086).

Reaction sequence 10:
1) Ectoine <=> N(alpha)-Acetyl-L-2,4-diaminobutyrate. Ectoine + H2O <=> N(alpha)-Acetyl-L-2,4-diaminobutyrate (R09800, EC 3.5.4.44). Catalysed by ectoine hydrolase: eutD (DM42_6398).
2) N(alpha)-Acetyl-L-2,4-diaminobutyrate <=> L-2,4-Diaminobutanoate. N(alpha)-Acetyl-L-2,4-diaminobutyrate + H2O <=> L-2,4-Diaminobutanoate + Acetate (R09801, EC 3.5.1.125). Catalysed by N2-acetyl-L-2,4-diaminobutanoate deacetylase: eutE (DM42_6399).
3) L-2,4-Diaminobutanoate <=> L-Aspartate 4-semialdehyde. L-Glutamate + L-Aspartate 4-semialdehyde <=> 2-Oxoglutarate + L-2,4-Diaminobutanoate (R06977, EC 2.6.1.76). Catalysed by L-2,4-diaminobutyrate transaminase: DM42_6402.
4) L-Aspartate 4-semialdehyde <=> L-Aspartate. L-Aspartate 4-semialdehyde + NAD+ + H2O <=> L-Aspartate + NADH + H+ (R09805, EC 1.2.1.-). Catalysed by aspartate-semialdehyde dehydrogenase: DM42_6401.

Reaction sequence 11:
1) Nitrate <=> Nitrite. Nitrite + Acceptor + H2O <=> Nitrate + Reduced acceptor (R00798, EC 1.7.99.-). Catalysed by nitrate reductase / nitrite oxidoreductase, alpha subunit: DM42_7206; nitrate reductase / nitrite oxidoreductase, beta subunit: narH (DM42_7205); nitrate reductase gamma subunit: narI (DM42_7203). Alternatively: Nitrate + Hydroquinone <=> Nitrite + Quinone + H2O (R09497, EC 1.7.5.1). Catalysed by nitrate reductase / nitrite oxidoreductase, alpha subunit: DM42_7206; nitrate reductase / nitrite oxidoreductase, beta subunit: narH; nitrate reductase gamma subunit: narI.
2) Nitrite <=> Ammonia. Ammonia + 3 NAD+ + 2 H2O <=> Nitrite + 3 NADH + 3 H+ (R00787, EC 1.7.1.15). Catalysed by nitrite reductase (NADH) large subunit: nirB (DM42_6270); nitrite reductase (NADH) small subunit: nirD (DM42_6271).

Reaction sequence 12:
1) Benzene <=> Phenol. Benzene + Oxygen + NADH + H+ <=> Phenol + NAD+ + H2O (R10042, EC 1.14.13.244). Catalysed by phenol/toluene 2-monooxygenase (NADH) P3/A3: phN (DM42_5000); phenol/toluene 2-monooxygenase (NADH) P1/A1: phL (DM42_5002); phenol/toluene 2-monooxygenase (NADH) P2/A2: dmpM (DM42_5001); phenol/toluene 2-monooxygenase (NADH) P4/A4: phO (DM42_4999); phenol/toluene 2-monooxygenase (NADH) P5/A5: dmpP (DM42_4998); phenol/toluene 2-monooxygenase (NADH) P0/A0: DM42_5003.
2) Phenol <=> Catechol. Phenol + Oxygen + NADH + H+ <=> Catechol + NAD+ + H2O (R10043, EC 1.14.13.244). Catalysed by phenol/toluene 2-monooxygenase (NADH) P3/A3: phN; phenol/toluene 2-monooxygenase (NADH) P1/A1: phL; phenol/toluene 2-monooxygenase (NADH) P2/A2: dmpM; phenol/toluene 2-monooxygenase (NADH) P4/A4: phO; phenol/toluene 2-monooxygenase (NADH) P5/A5: dmpP; phenol/toluene 2-monooxygenase (NADH) P0/A0: DM42_5003.

Reaction sequence 13:
1) Anthranilate <=> Catechol. Anthranilate + Oxygen + NADH + H+ <=> Catechol + Ammonia + CO2 + NAD+ (R00823, EC 1.14.12.1). Catalysed by anthranilate 1,2-dioxygenase large subunit: DM42_4276; anthranilate 1,2-dioxygenase small subunit: DM42_4275; anthranilate 1,2-dioxygenase ferredoxin component: DM42_4274; anthranilate 1,2-dioxygenase ferredoxin reductase component: thcD (DM42_4273). Alternatively: Anthranilate + Oxygen + NADPH + H+ <=> Catechol + Ammonia + CO2 + NADP+ (R00825, EC 1.14.12.1). Catalysed by anthranilate 1,2-dioxygenase large subunit: DM42_4276; anthranilate 1,2-dioxygenase small subunit: DM42_4275; anthranilate 1,2-dioxygenase ferredoxin component: DM42_4274; anthranilate 1,2-dioxygenase ferredoxin reductase component: thcD.

Reaction sequence 14:
1) Acetyl-CoA <=> Acetyl phosphate. Acetyl-CoA + Orthophosphate <=> CoA + Acetyl phosphate (R00230, EC 2.3.1.8). Catalysed by phosphate acetyltransferase: pta (DM42_3910), DM42_4865.
2) Acetyl phosphate <=> Acetate. ATP + Acetate <=> ADP + Acetyl phosphate (R00315, EC 2.7.2.1). Catalysed by acetate kinase: ackA (DM42_4870).

Reaction sequence 15 (genes listed for only part of it):
1) CO2 + D-Ribulose 1,5-bisphosphate <=> 3-Phospho-D-glycerate. Reaction R00024. No gene is listed for this step.
2) 3-Phospho-D-glycerate <=> 3-Phospho-D-glyceroyl phosphate. ATP + 3-Phospho-D-glycerate <=> ADP + 3-Phospho-D-glyceroyl phosphate (R01512, EC 2.7.2.3). Catalysed by phosphoglycerate kinase: DM42_2441.
3) 3-Phospho-D-glyceroyl phosphate <=> D-Glyceraldehyde 3-phosphate. D-Glyceraldehyde 3-phosphate + Orthophosphate + NAD+ <=> 3-Phospho-D-glyceroyl phosphate + NADH + H+ (R01061, EC 1.2.1.12). Catalysed by glyceraldehyde 3-phosphate dehydrogenase (phosphorylating): gap (DM42_1204).
4) D-Glyceraldehyde 3-phosphate <=> Glycerone phosphate (R01015, EC 5.3.1.1). Catalysed by triosephosphate isomerase (TIM): tpiA (DM42_2810).
5) D-Glyceraldehyde 3-phosphate + Glycerone phosphate <=> D-Fructose 1,6-bisphosphate. D-Fructose 1,6-bisphosphate <=> Glycerone phosphate + D-Glyceraldehyde 3-phosphate (R01068, EC 4.1.2.13). Catalysed by fructose-bisphosphate aldolase, class II: fba (DM42_2443).
6) D-Fructose 1,6-bisphosphate <=> D-Fructose 6-phosphate. D-Fructose 1,6-bisphosphate + H2O <=> D-Fructose 6-phosphate + Orthophosphate (R00762, EC 3.1.3.11). Catalysed by fructose-1,6-bisphosphatase I: DM42_815.
7) D-Fructose 6-phosphate + D-Glyceraldehyde 3-phosphate <=> D-Erythrose 4-phosphate + D-Xylulose 5-phosphate. Reaction R01067 (tkt), as in step 8 of reaction sequence 2.
8) D-Erythrose 4-phosphate + Glycerone phosphate <=> Sedoheptulose 1,7-bisphosphate. Sedoheptulose 1,7-bisphosphate <=> Glycerone phosphate + D-Erythrose 4-phosphate (R01829, EC 4.1.2.13). Catalysed by fructose-bisphosphate aldolase, class II: fba.
9) From the product of step 7: D-Erythrose 4-phosphate + D-Fructose 6-phosphate <=> Sedoheptulose 7-phosphate + D-Glyceraldehyde 3-phosphate. Reaction R08575 (tal), as in step 7 of reaction sequence 2.
10) From the product of step 8: Sedoheptulose 1,7-bisphosphate <=> Sedoheptulose 7-phosphate. Reaction R01845. No gene is listed for this step.
11) Sedoheptulose 7-phosphate + D-Glyceraldehyde 3-phosphate <=> D-Ribose 5-phosphate + D-Xylulose 5-phosphate. Reaction R01641 (tkt), as in step 6 of reaction sequence 2.
12) D-Ribose 5-phosphate <=> D-Ribulose 5-phosphate. Reaction R01056 (rpiA), as in step 5 of reaction sequence 2.
13) From the product of step 11: D-Xylulose 5-phosphate <=> D-Ribulose 5-phosphate. Reaction R01529 (rpe), as in step 4 of reaction sequence 2.
14) D-Ribulose 5-phosphate <=> D-Ribulose 1,5-bisphosphate. Reaction R01523. No gene is listed for this step.

Reaction sequence 16 (genes listed for only part of it):
1) Acetyl-CoA <=> Pyruvate. Reaction R01196 or R10866. No gene is listed for this step.
2) Pyruvate <=> Phosphoenolpyruvate. ATP + Pyruvate + H2O <=> AMP + Phosphoenolpyruvate + Orthophosphate (R00199, EC 2.7.9.2). Catalysed by pyruvate, water dikinase: ppsA (DM42_3096), ppsA (DM42_4917).
3) Phosphoenolpyruvate <=> Oxaloacetate. Orthophosphate + Oxaloacetate <=> H2O + Phosphoenolpyruvate + CO2 (R00345, EC 4.1.1.31). Catalysed by phosphoenolpyruvate carboxylase: DM42_2647.
4) Oxaloacetate <=> (S)-Malate. Reaction R00342 (mdh), as in step 8 of reaction sequence 4.
5) (S)-Malate <=> Fumarate. Reaction R01082 (DM42_2872, fumC), as in step 7 of reaction sequence 4.
6) Fumarate <=> Succinate. Reaction R02164 (sdhA, DM42_4116, DM42_7075, sdhC, sdhD), as in step 6 of reaction sequence 4.
7) Succinate <=> Succinyl-CoA. ATP + Succinate + CoA <=> ADP + Orthophosphate + Succinyl-CoA (R00405, EC 6.2.1.5). Catalysed by succinyl-CoA synthetase alpha subunit: sucD (DM42_2424); succinyl-CoA synthetase beta subunit: sucC (DM42_2423).
8) Succinyl-CoA <=> 2-Oxoglutarate. Reaction R01197. No gene is listed for this step.
9) 2-Oxoglutarate <=> Isocitrate. Isocitrate + NADP+ <=> 2-Oxoglutarate + CO2 + NADPH + H+ (R00267, EC 1.1.1.42). Catalysed by isocitrate dehydrogenase: icd (DM42_2543), DM42_2544.
10) Isocitrate <=> cis-Aconitate. Isocitrate <=> cis-Aconitate + H2O (R01900, EC 4.2.1.3). Catalysed by aconitate hydratase 2 / 2-methylisocitrate dehydratase: acnB; aconitate hydratase A / 2-methylisocitrate dehydratase: acnA.
11) cis-Aconitate <=> Citrate. Citrate <=> cis-Aconitate + H2O (R01325, EC 4.2.1.3). Catalysed by aconitate hydratase 2 / 2-methylisocitrate dehydratase: acnB; aconitate hydratase A / 2-methylisocitrate dehydratase: acnA.
12) Citrate <=> (3S)-Citryl-CoA. Reaction R01322. No gene is listed for this step.
13) (3S)-Citryl-CoA <=> Oxaloacetate + Acetyl-CoA. Reaction R00354. No gene is listed for this step.

Reaction sequence 17 (genes listed for only part of it):
1) Phenylacetic acid <=> Phenylacetyl-CoA. ATP + Phenylacetic acid + CoA <=> AMP + Diphosphate + Phenylacetyl-CoA (R02539, EC 6.2.1.30). Catalysed by phenylacetate-CoA ligase: paaF (DM42_1304), paaF (DM42_6238).
2) Phenylacetyl-CoA <=> 2-(1,2-Epoxy-1,2-dihydrophenyl)acetyl-CoA. Phenylacetyl-CoA + Oxygen + NADPH + H+ <=> 2-(1,2-Epoxy-1,2-dihydrophenyl)acetyl-CoA + H2O + NADP+ (R09838, EC 1.14.13.149). Catalysed by ring-1,2-phenylacetyl-CoA epoxidase subunit PaaA: DM42_1499; ring-1,2-phenylacetyl-CoA epoxidase subunit PaaB: DM42_1500; ring-1,2-phenylacetyl-CoA epoxidase subunit PaaC: DM42_1501; ring-1,2-phenylacetyl-CoA epoxidase subunit PaaD: paaJ (DM42_1502); ring-1,2-phenylacetyl-CoA epoxidase subunit PaaE: DM42_1503.
3) 2-(1,2-Epoxy-1,2-dihydrophenyl)acetyl-CoA <=> 2-Oxepin-2(3H)-ylideneacetyl-CoA (R09837, EC 5.3.3.18). Catalysed by 2-(1,2-epoxy-1,2-dihydrophenyl)acetyl-CoA isomerase: paaB (DM42_1302), DM42_2075.
4) 2-Oxepin-2(3H)-ylideneacetyl-CoA <=> 3-Oxo-5,6-dehydrosuberyl-CoA semialdehyde. Reaction R09836. No gene is listed for this step.
5) 3-Oxo-5,6-dehydrosuberyl-CoA semialdehyde <=> 3-Oxo-5,6-dehydrosuberyl-CoA. Reaction R09820. No gene is listed for this step.
6) 3-Oxo-5,6-dehydrosuberyl-CoA <=> 5-Carboxy-2-pentenoyl-CoA. 3-Oxo-5,6-dehydrosuberyl-CoA + CoA <=> 5-Carboxy-2-pentenoyl-CoA + Acetyl-CoA (R09839, EC 2.3.1.223). Catalysed by 2-(1,2-epoxy-1,2-dihydrophenyl)acetyl-CoA isomerase: paaB, DM42_2075.
7) 5-Carboxy-2-pentenoyl-CoA <=> (3S)-3-Hydroxyadipyl-CoA. 5-Carboxy-2-pentenoyl-CoA + H2O <=> (3S)-3-Hydroxyadipyl-CoA (R06942, EC 4.2.1.17). Catalysed by enoyl-CoA hydratase: DM42_1299.
8) (3S)-3-Hydroxyadipyl-CoA <=> 3-Oxoadipyl-CoA. (3S)-3-Hydroxyadipyl-CoA + NAD+ <=> 3-Oxoadipyl-CoA + NADH + H+ (R06941, EC 1.1.1.157). Catalysed by 3-hydroxybutyryl-CoA dehydrogenase: DM42_4434, DM42_6237, DM42_7296.
9) 3-Oxoadipyl-CoA <=> Succinyl-CoA. Succinyl-CoA + Acetyl-CoA <=> CoA + 3-Oxoadipyl-CoA (R00829, EC 2.3.1.16, 2.3.1.174). Catalysed by acetyl-CoA acyltransferase: DM42_3196, DM42_5898, DM42_6329, DM42_6335, DM42_2072, DM42_2353; 3-oxoadipyl-CoA thiolase: pcaF (DM42_1301), pcaF (DM42_5405).

Reaction sequence 18 (genes listed for only part of it):
1) Glycine <=> L-Serine. 5,10-Methylenetetrahydrofolate + Glycine + H2O <=> Tetrahydrofolate + L-Serine (R00945, EC 2.1.2.1). Catalysed by glycine hydroxymethyltransferase: DM42_1023, glyA2 (DM42_5664).
2) L-Serine <=> Hydroxypyruvate. Reaction R00588. No gene is listed for this step.
3) Hydroxypyruvate <=> D-Glycerate. D-Glycerate + NAD+ <=> Hydroxypyruvate + NADH + H+ (R01388, EC 1.1.1.29, 1.1.1.81). Catalysed by glycerate dehydrogenase: DM42_1; glyoxylate/hydroxypyruvate/2-ketogluconate reductase: ghrB (DM42_3459), DM42_722; glyoxylate/hydroxypyruvate reductase: ghrA (DM42_2104), DM42_6879.
4) D-Glycerate <=> 2-Phospho-D-glycerate. D-Glycerate + ATP <=> 2-Phospho-D-glycerate + ADP (R08572, EC 2.7.1.165). Catalysed by glycerate 2-kinase: DM42_3173.
5) 2-Phospho-D-glycerate <=> Phosphoenolpyruvate. 2-Phospho-D-glycerate <=> Phosphoenolpyruvate + H2O (R00658, EC 4.2.1.11). Catalysed by enolase 1/2/3: eno (DM42_2981).
6) Phosphoenolpyruvate <=> Oxaloacetate. Reaction R00345 (DM42_2647), as in step 3 of reaction sequence 16.
7) Oxaloacetate <=> (S)-Malate. Reaction R00342 (mdh), as in step 8 of reaction sequence 4.
8) (S)-Malate <=> L-Malyl-CoA. Reaction R01256. No gene is listed for this step.
9) L-Malyl-CoA <=> Glyoxylate. Reaction R00473. No gene is listed for this step.
10) Glyoxylate <=> Glycine. Reaction R00588. No gene is listed for this step.

Reaction sequence 19 (genes listed for only part of it):
1) p-Xylene <=> 4-Methylbenzyl alcohol. Reaction R05288. No gene is listed for this step.
2) 4-Methylbenzyl alcohol <=> p-Tolualdehyde. 4-Methylbenzyl alcohol + NAD+ <=> p-Tolualdehyde + NADH + H+ (R05282, EC 1.1.1.90). Catalysed by aryl-alcohol dehydrogenase: xylB (DM42_7069).
3) p-Tolualdehyde <=> Toluate. p-Tolualdehyde + NADP+ + H2O <=> Toluate + NADPH + H+ (R05289, EC 1.2.1.28). Catalysed by benzaldehyde dehydrogenase (NAD): DM42_2487, xylC (DM42_7068).
4) New starting compound: o-Xylene <=> 2-Methylbenzyl alcohol. Reaction R05442. No gene is listed for this step.
5) 2-Methylbenzyl alcohol <=> 2-Methylbenzaldehyde. 2-Methylbenzyl alcohol + NAD+ <=> 2-Methylbenzaldehyde + NADH + H+ (R05348, EC 1.1.1.90). Catalysed by aryl-alcohol dehydrogenase: xylB.
6) 2-Methylbenzaldehyde <=> o-Toluate. 2-Methylbenzaldehyde + NADP+ + H2O <=> o-Toluate + NADPH + H+ (R05663, EC 1.2.1.28). Catalysed by benzaldehyde dehydrogenase (NAD): DM42_2487, xylC.
7) New starting compound: m-Xylene <=> 3-Methylbenzyl alcohol. Reaction R05443. No gene is listed for this step.
8) 3-Methylbenzyl alcohol <=> 3-Methylbenzaldehyde. 3-Methylbenzyl alcohol + NAD+ <=> 3-Methylbenzaldehyde + NADH + H+ (R05347, EC 1.1.1.90). Catalysed by aryl-alcohol dehydrogenase: xylB.
9) 3-Methylbenzaldehyde <=> m-Methylbenzoate. 3-Methylbenzaldehyde + NADP+ + H2O <=> m-Methylbenzoate + NADPH + H+ (R05664, EC 1.2.1.28). Catalysed by benzaldehyde dehydrogenase (NAD): DM42_2487, xylC.

Reaction sequence 20 (genes listed for only part of it):
1) Toluene <=> Benzyl alcohol. Reaction R02550. No gene is listed for this step.
2) Benzyl alcohol <=> Benzaldehyde. Benzyl alcohol + NAD+ <=> Benzaldehyde + NADH + H+ (R01763, EC 1.1.1.90). Catalysed by aryl-alcohol dehydrogenase: xylB.
3) Benzaldehyde <=> Benzoate. Benzaldehyde + NAD+ + H2O <=> Benzoate + NADH + H+ (R01419, EC 1.2.1.28). Catalysed by benzaldehyde dehydrogenase (NAD): DM42_2487, xylC.

Reaction sequence 21 (genes listed for only part of it):
1) S,S-Dimethyl-beta-propiothetin <=> 3-(Methylthio)propanoate. Reaction R10333. No gene is listed for this step.
2) 3-(Methylthio)propanoate <=> 3-(Methylthio)propanoyl-CoA. ATP + 3-(Methylthio)propanoate + CoA <=> AMP + Diphosphate + 3-(Methylthio)propanoyl-CoA (R10820, EC 6.2.1.44). Catalysed by 3-(methylthio)propionyl---CoA ligase: DM42_3193, DM42_3664.
3) 3-(Methylthio)propanoyl-CoA <=> 3-(Methylthio)acryloyl-CoA. 3-(Methylthio)propanoyl-CoA + Acceptor <=> 3-(Methylthio)acryloyl-CoA + Reduced acceptor (R11130, EC 1.3.99.41). Catalysed by 3-(methylsulfanyl)propanoyl-CoA dehydrogenase: DM42_2062, DM42_2351, DM42_7299.
4) 3-(Methylthio)acryloyl-CoA <=> Methanethiol + Acetaldehyde. Reaction R10936. No gene is listed for this step.

Further reactions:
* Acetyl-CoA <=> Malonyl-CoA. ATP + Acetyl-CoA + HCO3- <=> ADP + Orthophosphate + Malonyl-CoA (R00742, EC 6.4.1.2). Catalysed by acetyl-CoA carboxylase, biotin carboxylase subunit: accC (DM42_1237), DM42_2133; acetyl-CoA carboxylase carboxyl transferase subunit alpha: accA (DM42_3011); acetyl-CoA carboxylase carboxyl transferase subunit beta: accD (DM42_4092); acetyl-CoA carboxylase biotin carboxyl carrier protein: accB (DM42_1236), DM42_2134.
* 3-Hydroxypropionyl-CoA <=> Propenoyl-CoA. 3-Hydroxypropionyl-CoA <=> Propenoyl-CoA + H2O (R03045, EC 4.2.1.17). Catalysed by enoyl-CoA hydratase: DM42_1299.
* Propenoyl-CoA <=> Propanoyl-CoA. Propanoyl-CoA + NADP+ <=> Propenoyl-CoA + NADPH + H+ (R00919, EC 1.3.1.-). Catalysed by acrylyl-CoA reductase (NADPH): DM42_5378.
* 3-Methylfumaryl-CoA <=> (3S)-Citramalyl-CoA. 3-Methylfumaryl-CoA + H2O <=> (3S)-Citramalyl-CoA (R09282, EC 4.2.1.153). Catalysed by 3-methylfumaryl-CoA hydratase: DM42_6390.
* Crotonoyl-CoA <=> (S)-3-Hydroxybutanoyl-CoA. (S)-3-Hydroxybutanoyl-CoA <=> Crotonoyl-CoA + H2O (R03026, EC 4.2.1.17). Catalysed by enoyl-CoA hydratase: DM42_1299.
* (S)-3-Hydroxybutanoyl-CoA <=> Acetoacetyl-CoA. (S)-3-Hydroxybutanoyl-CoA + NAD+ <=> Acetoacetyl-CoA + NADH + H+ (R01975, EC 1.1.1.35). Catalysed by 3-hydroxyacyl-CoA dehydrogenase: DM42_2190, DM42_2352, DM42_3194.
* Acetoacetyl-CoA <=> Acetyl-CoA. 2 Acetyl-CoA <=> CoA + Acetoacetyl-CoA (R00238, EC 2.3.1.16, 2.3.1.9). Catalysed by acetyl-CoA C-acetyltransferase: DM42_2298, DM42_3196, DM42_3312, DM42_5898, DM42_6329, DM42_6335, DM42_7297, DM42_7363; acetyl-CoA acyltransferase: DM42_3196, DM42_5898, DM42_6329, DM42_6335, DM42_2072, DM42_2353.
* Acetoacetyl-CoA <=> (R)-3-Hydroxybutanoyl-CoA. (R)-3-Hydroxybutanoyl-CoA + NADP+ <=> Acetoacetyl-CoA + NADPH + H+ (R01977, EC 1.1.1.36). Catalysed by acetoacetyl-CoA reductase: phbB-1 (DM42_2299), phbB-1 (DM42_3313), phbB (DM42_4867).
* (R)-3-Hydroxybutanoyl-CoA <=> Crotonoyl-CoA. (R)-3-Hydroxybutanoyl-CoA <=> Crotonoyl-CoA + H2O (R03027, EC 4.2.1.55). Catalysed by 3-hydroxybutyryl-CoA dehydratase: DM42_2061.
* Oxaloacetate + Acetyl-CoA <=> Citrate. Citrate + CoA <=> Acetyl-CoA + H2O + Oxaloacetate (R00351, EC 2.3.3.1, 2.3.3.5). Catalysed by citrate synthase: DM42_2533, gltA (DM42_4114); 2-methylcitrate synthase: DM42_5283.
* Isocitrate <=> Oxalosuccinate. Isocitrate + NADP+ <=> Oxalosuccinate + NADPH + H+ (R01899, EC 1.1.1.42). Catalysed by isocitrate dehydrogenase: icd, DM42_2544.

The pathway described above: Microbial metabolism in diverse environments - Burkholderia cepacia DDS 7H-2
KEGG pathway bced01120
Class: Pathway map
